Pyrimidine catabolism in Curtobacterium flaccumfaciens UCD-AKU
Subsystem of AGORA 1.03 Curtobacterium flaccumfaciens UCD-AKU, a genome-scale metabolic model of Curtobacterium flaccumfaciens UCD-AKU. It holds 15 reactions and 9 genes.

1. Cytosine Deaminase (CSND), EC 3.5.4.1
   cytosine + Water + proton => Ammonium + uracil  (cytosol)
   Genes: g.31863.CDS.857

2. dCTP aminohydrolase (dUMP-forming) (DCTPAH)
   dCTP + 2 Water => dUMP + Ammonium + Diphosphate  (cytosol)
   Genes: g.31863.CDS.984

3. 5-Nucleotidase (dUMP) (NTD1), EC 3.1.3.5, 3.1.3.89
   dUMP + Water => Deoxyuridine + hydrogenphosphate  (cytosol)
   Genes: g.31863.CDS.674

4. Dihydropyrimidinase (5, 6-Dihydrouracil) (DHPM1), EC 3.5.2.2
   5,6-dihydrouracil + Water => N-carbamoyl-beta-alaninate + proton  (cytosol)
   Genes: g.31863.CDS.1492

5. Dihydropyrimidinase (Dihydrothymine) (DHPM2), EC 3.5.2.2
   5,6-dihydrothymine + Water => 3-Ureidoisobutyrate + proton  (cytosol)
   Genes: g.31863.CDS.1492

6. DUTP Diphosphatase (DUTPDP), EC 3.6.1.-, 3.6.1.23, 3.6.1.9
   dUTP + Water => dUMP + proton + Diphosphate  (cytosol)
   Genes: g.31863.CDS.2945 or g.31863.CDS.588

7. 5-Methylcytosine aminohydrolase (MCSNAH1r)
   5-Methylcytosine + Water + proton => Ammonium + Thymine  (cytosol)
   Genes: g.31863.CDS.857

8. Thymidine Phosphorylase (TMDPP), EC 2.4.2.2, 2.4.2.4
   hydrogenphosphate + Thymidine <=> 2-Deoxy-D-ribose 1-phosphate + Thymine  (cytosol)
   Genes: g.31863.CDS.1414

9. 5-Nucleotidase (dCMP) (NTD3), EC 3.1.3.5, 3.1.3.89
   dCMP + Water => Deoxycytidine + hydrogenphosphate  (cytosol)
   Genes: g.31863.CDS.674

10. Deoxycytidine Deaminase (DCYTD), EC 3.5.4.5
   Deoxycytidine + Water + proton => Deoxyuridine + Ammonium  (cytosol)
   Genes: g.31863.CDS.984 or g.31863.CDS.1855

11. 5-Nucleotidase (CMP) (NTD4), EC 3.1.3.5, 3.1.3.91
   CMP + Water => Cytidine + hydrogenphosphate  (cytosol)
   Genes: g.31863.CDS.674

12. Cytidine Deaminase (CYTD), EC 3.5.4.5
   Cytidine + Water + proton => Ammonium + Uridine  (cytosol)
   Genes: g.31863.CDS.984 or g.31863.CDS.1855

13. 5-Nucleotidase (dTMP) (NTD5), EC 3.1.3.35, 3.1.3.5, 3.1.3.89
   dTMP + Water => hydrogenphosphate + Thymidine  (cytosol)
   Genes: g.31863.CDS.674

14. P1,P4-Bis(5-nucleosyl)-tetraphosphate nucleotidohydrolase (UP4GH)
   Water + P1,P4-Bis(5-uridyl) tetraphosphate; UppppU <=> 2 proton + UMP + UTP  (cytosol)
   Genes: g.31863.CDS.2135

15. 5-Nucleotidase (UMP) (NTD2), EC 3.1.3.5
   Water + UMP => hydrogenphosphate + Uridine  (cytosol)
   Genes: g.31863.CDS.674